Gut microbiome atlas model msp_1045: genome-scale metabolic model of Prevotella sp. CAG:1320 (metagenomic species pangenome msp_1045)
An automatically built model of a metagenomic species pangenome from the Human Gut Microbiome Atlas. It has no gene rules.

The model has 1481 reactions, 1446 metabolites and 0 genes. Metabolites by compartment: cytosol 1303, boundary 142, extracellularC 1.
The model file names no subsystems; reactions are grouped by the subsystem or pathway that their identifiers have in BiGG, VMH, KEGG or MetaCyc, so a group may be only a fragment of its pathway.

Subsystems (reactions, genes):
- Reactions with no subsystem: 407, 0
- Transport: 153, 0
- Exchange and demand reactions: 133, 0
- Purine metabolism: 59, 0
- Fatty acid biosynthesis: 47, 0
- Pyrimidine metabolism: 41, 0
- Cysteine and methionine metabolism: 22, 0
- Glycine, serine and threonine metabolism: 20, 0
- Arginine and proline metabolism: 20, 0
- Amino sugar and nucleotide sugar metabolism: 19, 0
- Pentose and glucuronate interconversions: 19, 0
- Glycolysis / Gluconeogenesis: 18, 0
- Starch and sucrose metabolism: 18, 0
- Phenylalanine, tyrosine and tryptophan biosynthesis: 18, 0
- Aminoacyl-tRNA biosynthesis: 18, 0
- Porphyrin and chlorophyll metabolism: 17, 0
- Nicotinate and nicotinamide metabolism: 16, 0
- Terpenoid backbone biosynthesis: 16, 0
- Alanine, aspartate and glutamate metabolism: 14, 0
- Lysine biosynthesis: 13, 0
- One carbon pool by folate: 13, 0
- Valine, leucine and isoleucine biosynthesis: 13, 0
- Pentose phosphate pathway: 13, 0
- Lipopolysaccharide biosynthesis: 13, 0
- Pantothenate and CoA biosynthesis: 12, 0
- Folate biosynthesis: 12, 0
- Pyruvate metabolism: 11, 0
- Citrate cycle (TCA cycle): 11, 0
- Fructose and mannose metabolism: 11, 0
- Steroid hormone biosynthesis: 11, 0
- Riboflavin metabolism: 10, 0
- Galactose metabolism: 10, 0
- Thiamine metabolism: 9, 0
- Butanoate metabolism: 9, 0
- Peptidoglycan biosynthesis: 9, 0
- Streptomycin biosynthesis: 8, 0
- Glyoxylate and dicarboxylate metabolism: 8, 0
- Glycerophospholipid metabolism: 8, 0
- Histidine metabolism: 8, 0
- Fatty Acid Degradation: 8, 0
- Primary bile acid biosynthesis: 8, 0
- Drug metabolism - other enzymes: 8, 0
- Vitamin B6 metabolism: 7, 0
- Ubiquinone and other terpenoid-quinone biosynthesis: 7, 0
- Propanoate metabolism: 7, 0
- Glycerolipid metabolism: 7, 0
- Glutathione metabolism: 6, 0
- Valine, leucine and isoleucine degradation: 5, 0
- Cyanoamino acid metabolism: 5, 0
- Nitrogen metabolism: 4, 0
- Sulfur metabolism: 4, 0
- Methane metabolism: 4, 0
- Inositol phosphate metabolism: 4, 0
- Sphingolipid metabolism: 4, 0
- Chlorocyclohexane and chlorobenzene degradation: 4, 0
- Taurine and hypotaurine metabolism: 3, 0
- D-Glutamine and D-glutamate metabolism: 3, 0
- beta-Alanine metabolism: 3, 0
- Phenylalanine metabolism: 3, 0
- Biotin metabolism: 3, 0
- Chloroalkane and chloroalkene degradation: 3, 0
- Polyketide sugar unit biosynthesis: 3, 0
- Nitrotoluene degradation: 3, 0
- D-Alanine metabolism: 2, 0
- Synthesis and degradation of ketone bodies: 2, 0
- Carbon fixation in photosynthetic organisms: 2, 0
- L-idonate degradation: 2, 0
- C5-Branched dibasic acid metabolism: 2, 0
- Tryptophan metabolism: 2, 0
- Benzoate degradation: 2, 0
- Selenocompound metabolism: 2, 0
- Phenylpropanoid biosynthesis: 2, 0
- Styrene degradation: 2, 0
- Aminobenzoate degradation: 2, 0
- Butirosin and neomycin biosynthesis: 2, 0
- Arachidonic acid metabolism: 2, 0
- Ascorbate and aldarate metabolism: 2, 0
- Biosynthesis of unsaturated fatty acids: 2, 0
- superpathway of fatty acid biosynthesis II (plant): 2, 0
- (aminomethyl)phosphonate degradation: 1, 0
- pyruvate fermentation to acetate and lactate I: 1, 0
- superoxide radicals degradation: 1, 0
- glucose and glucose-1-phosphate degradation: 1, 0
- Carbon fixation pathways in prokaryotes: 1, 0
- superpathway of chorismate metabolism: 1, 0
- S-methyl-5-thio-alpha-D-ribose 1-phosphate degradation II: 1, 0
- beta-alanine biosynthesis II: 1, 0
- glycerol degradation V: 1, 0
- choline-O-sulfate degradation: 1, 0
- Tyrosine metabolism: 1, 0
- Biosynthesis of siderophore group nonribosomal peptides: 1, 0
- superpathway of (Kdo)2-lipid A biosynthesis: 1, 0
- succinoglycan biosynthesis: 1, 0
- sedoheptulose bisphosphate bypass: 1, 0
- L-lysine biosynthesis I: 1, 0
- L-cysteine degradation III: 1, 0
- Lysine degradation: 1, 0
- superpathway of seleno-compound metabolism: 1, 0
- D-Arginine and D-ornithine metabolism: 1, 0
- lactose degradation II: 1, 0
- Caprolactam degradation: 1, 0
- poly(ribitol phosphate) wall teichoic acid biosynthesis I (B. subtilis): 1, 0
- Biosynthesis of ansamycins: 1, 0
- Biosynthesis of vancomycin group antibiotics: 1, 0
- colanic acid building blocks biosynthesis: 1, 0
- oxalate degradation II: 1, 0
- long-chain fatty acid activation: 1, 0
- N-Glycan biosynthesis: 1, 0
- S-adenosyl-L-methionine cycle I: 1, 0
- Ether lipid metabolism: 1, 0
- Salmonella enterica serotype O:4 O antigen biosynthesis (group B1): 1, 0
- Glycosphingolipid biosynthesis - ganglio series: 1, 0
- Penicillin and cephalosporin biosynthesis: 1, 0
- UREA CYCLE: 1, 0
- vancomycin resistance I: 1, 0
- enterobacterial common antigen biosynthesis: 1, 0
- palmitate biosynthesis I (animals and fungi): 1, 0
- superpathway of branched chain amino acid biosynthesis: 1, 0
- spermine and spermidine degradation I: 1, 0
- 1,5-anhydrofructose degradation: 1, 0
- Phosphonate and phosphinate metabolism: 1, 0
- sulfide oxidation III (persulfide dioxygenase): 1, 0
- ketogluconate metabolism: 1, 0
- ATP biosynthesis: 1, 0
- L-leucine degradation I: 1, 0

Biomass reaction Biomass_Bacteria: 54.613 H2O + 59.98 ATP + 0.001787 NAD + 4.5e-05 NADH + 0.000335 NADPH + 0.000112 NADP + 0.000168 CoA + 0.01128 NH3 + 0.000223 FAD + 0.000223 Pyridoxal phosphate + 0.000223 S-Adenosyl-L-methionine + 0.000279 Acetyl-CoA + 0.2557 L-Glutamate + 0.000223 Heme + 0.003008 Mn2+ + 0.5953 Glycine + 0.003008 Zn2+ + 0.4991 L-Alanine + 0.2091 GTP + 0.3334 L-Lysine + 0.2342 L-Aspartate + 0.000223 GSH + 0.00376 Sulfate + 0.2874 L-Arginine + 0.1298 CTP + 0.2557 L-Glutamine + 0.2097 L-Serine + 0.000223 TPP + 0.003008 Cu2+ + 0.1493 L-Methionine + 0.1401 UTP + 0.004512 Ca2+ + 0.05523 L-Tryptophan + 0.18 L-Phenylalanine + 0.134 L-Tyrosine + 3.1e-05 Malonyl-CoA + 9.8e-05 Succinyl-CoA + 0.08899 L-Cysteine + 0.000223 Tetrahydrofolate + 0.004512 Cl- + 0.4378 L-Leucine + 0.02481 dATP + 0.03327 Putrescine + 0.0921 L-Histidine + 0.000223 5-10-Methylenetetrahydrofolate + 0.2148 L-Proline + 0.2342 L-Asparagine + 0.003008 Co2+ + 0.4119 L-Valine + 0.2465 L-Threonine + 0.000223 10-Formyltetrahydrofolate + 0.000223 Chorismate + 0.000223 Riboflavin + 0.02561 dGTP + 0.007519 Mg + 0.006744 Spermidine + 0.2823 L-Isoleucine + 0.000223 5-Methyltetrahydrofolate + 0.02561 dCTP + 0.02481 TTP + 0.000223 Siroheme + 5.5e-05 Bactoprenyl diphosphate + 0.006767 Fe2+ + 0.006767 fe3 + 0.001345 two linked disacharide tripeptide murein units (uncrosslinked, middle of chain) + 0.000605 two disacharide linked murein units, tripeptide crosslinked tetrapeptide (A2pm->D-ala) (middle of chain) + 0.005381 two linked disacharide tetrapeptide murein units (uncrosslinked, middle of chain) + 0.005448 two disacharide linked murein units, tetrapeptide corsslinked tetrapeptide (A2pm->D-ala) (middle of chain) + 0.000673 three disacharide linked murein units (tetrapeptide crosslinked tetrapeptide (A2pm->D-ala) & tetrapeptide corsslinked tetrapeptide (A2pm->D-ala)) (middle of chain) => 59.81 ADP + 58.8062 Phosphate + 0.7498 PPi + 59.81 H+ + Biomass